Pathway: Porphyrin metabolism - Rheinheimera sp. F8
KEGG pathway rhei00860
Organism: Rheinheimera sp. F8 (Prokaryotes > Bacteria > other Gammaproteobacteria > Rheinheimera)
Genes are placed on KEGG's reference pathway by orthology. The organism may not use every step.
Class: Metabolism > Metabolism of cofactors and vitamins

Heme biosynthesis, plants and bacteria, glutamate => heme (module M00121, partly present):
1. L-Glutamate => L-Glutamyl-tRNA(Glu). tRNA(Glu) + L-Glutamate + ATP <=> L-Glutamyl-tRNA(Glu) + Diphosphate + AMP (R05578, EC 6.1.1.17). Catalysed by glutamyl-tRNA synthetase: ATY27_00400.
2. L-Glutamyl-tRNA(Glu) => (S)-4-Amino-5-oxopentanoate. L-Glutamyl-tRNA(Glu) + NADPH + H+ <=> (S)-4-Amino-5-oxopentanoate + tRNA(Glu) + NADP+ (R04109, EC 1.2.1.70). Catalysed by glutamyl-tRNA reductase: hemA (ATY27_10070), hemA (ATY27_19585).
3. (S)-4-Amino-5-oxopentanoate => 5-Aminolevulinate. 5-Aminolevulinate <=> (S)-4-Amino-5-oxopentanoate (R02272, EC 5.4.3.8). Catalysed by glutamate-1-semialdehyde 2,1-aminomutase: ATY27_16370.
4. 5-Aminolevulinate => Porphobilinogen. Reaction R00036. No gene is listed for this step.
5. Porphobilinogen => Hydroxymethylbilane. Reaction R00084. No gene is listed for this step.
6. Hydroxymethylbilane => Uroporphyrinogen III. Reaction R03165. No gene is listed for this step.
7. Uroporphyrinogen III => Coproporphyrinogen III. Reaction R03197. No gene is listed for this step.
8. Coproporphyrinogen III => Protoporphyrinogen IX. Coproporphyrinogen III + Oxygen <=> Protoporphyrinogen IX + 2 CO2 + 2 H2O (R03220, EC 1.3.3.3). Catalysed by coproporphyrinogen III oxidase: ATY27_02005. Alternatively: Coproporphyrinogen III + 2 S-Adenosyl-L-methionine <=> Protoporphyrinogen IX + 2 CO2 + 2 L-Methionine + 2 5'-Deoxyadenosine (R06895, EC 1.3.98.3). Catalysed by oxygen-independent coproporphyrinogen III oxidase: ATY27_03010.
9. Protoporphyrinogen IX => Protoporphyrin. Protoporphyrinogen IX + 3 Acceptor <=> Protoporphyrin + 3 Reduced acceptor (R12605, EC 1.3.99.-). Catalysed by protoporphyrinogen IX oxidase: ATY27_16360.
10. Protoporphyrin => Heme. Protoporphyrin + Fe2+ <=> Heme + 2 H+ (R00310, EC 4.98.1.1). Catalysed by protoporphyrin/coproporphyrin ferrochelatase: hemH (ATY27_01105).

Siroheme biosynthesis, glutamyl-tRNA => siroheme (module M00846, partly present):
1. L-Glutamyl-tRNA(Glu) => (S)-4-Amino-5-oxopentanoate. Reaction R04109 (hemA), as in step 2 of module M00121.
2. (S)-4-Amino-5-oxopentanoate => 5-Aminolevulinate. Reaction R02272 (ATY27_16370), as in step 3 of module M00121.
3. 5-Aminolevulinate => Porphobilinogen. Reaction R00036. No gene is listed for this step.
4. Porphobilinogen => Hydroxymethylbilane. Reaction R00084. No gene is listed for this step.
5. Hydroxymethylbilane => Uroporphyrinogen III. Reaction R03165. No gene is listed for this step.
6. Uroporphyrinogen III => Precorrin 2. 2 S-Adenosyl-L-methionine + Uroporphyrinogen III <=> 2 S-Adenosyl-L-homocysteine + Precorrin 2 (R03194, EC 2.1.1.107). Catalysed by uroporphyrin-III C-methyltransferase / precorrin-2 dehydrogenase / sirohydrochlorin ferrochelatase: cysG (ATY27_03170).
7. Precorrin 2 => Sirohydrochlorin. Precorrin 2 + NAD+ <=> Sirohydrochlorin + NADH + H+ (R03947, EC 1.3.1.76). Catalysed by uroporphyrin-III C-methyltransferase / precorrin-2 dehydrogenase / sirohydrochlorin ferrochelatase: cysG.
8. Sirohydrochlorin => Siroheme. Siroheme + 2 H+ <=> Fe2+ + Sirohydrochlorin (R02864, EC 4.99.1.4). Catalysed by uroporphyrin-III C-methyltransferase / precorrin-2 dehydrogenase / sirohydrochlorin ferrochelatase: cysG.

Further reactions:
  Cob(II)yrinate a,c diamide => Adenosyl cobyrinate a,c diamide. 2 ATP + 2 Cob(II)yrinate a,c diamide + [Reduced NADPH---hemoprotein reductase] <=> 2 Triphosphate + 2 Adenosyl cobyrinate a,c diamide + [Oxidized NADPH---hemoprotein reductase] (R12184, EC 2.5.1.17). Catalysed by cob(I)alamin adenosyltransferase: ATY27_04340, ATY27_12600.
  Adenosyl cobyrinate hexaamide => Adenosyl cobinamide. ATP + Adenosyl cobyrinate hexaamide + (R)-1-Aminopropan-2-ol <=> ADP + Orthophosphate + Adenosyl cobinamide (R07302, EC 6.3.1.10). Catalysed by adenosylcobinamide-phosphate synthase: ATY27_10760, ATY27_18895.
  Adenosyl cobyrinate hexaamide => Adenosyl cobinamide phosphate. Adenosyl cobyrinate hexaamide + D-1-Aminopropan-2-ol O-phosphate + ATP <=> Adenosyl cobinamide phosphate + ADP + Orthophosphate (R06529, EC 6.3.1.10). Catalysed by adenosylcobinamide-phosphate synthase: ATY27_10760, ATY27_18895.
  Coproporphyrin III => Fe-coproporphyrin III. Fe-coproporphyrin III + 2 H+ <=> Coproporphyrin III + Fe2+ (R11329, EC 4.99.1.9). Catalysed by protoporphyrin/coproporphyrin ferrochelatase: hemH.
  Cob(I)yrinate a,c diamide => Adenosyl cobyrinate a,c diamide. Cob(I)yrinate a,c diamide + ATP <=> Adenosyl cobyrinate a,c diamide + Triphosphate (R05220, EC 2.5.1.17). Catalysed by cob(I)alamin adenosyltransferase: ATY27_04340, ATY27_12600.
  Cob(I)alamin => Cobamide coenzyme. ATP + Cob(I)alamin <=> Triphosphate + Cobamide coenzyme (R01492, EC 2.5.1.17). Catalysed by cob(I)alamin adenosyltransferase: ATY27_04340, ATY27_12600.
  Cobinamide => Adenosyl cobinamide. ATP + Cobinamide <=> Triphosphate + Adenosyl cobinamide (R07268, EC 2.5.1.17). Catalysed by cob(I)alamin adenosyltransferase: ATY27_04340, ATY27_12600.
